Pathway: Nucleotide metabolism - Bacillus sonorensis
KEGG pathway bson01232
Organism: Bacillus sonorensis (Prokaryotes > Bacteria > Bacilli > Bacillus)
Genes are placed on KEGG's reference pathway by orthology. The organism may not use every step.
Class: Pathway map

[Deoxyribonucleotide biosynthesis, ADP/GDP/CDP/UDP => dATP/dGTP/dCTP/dUTP (module M00053, complete in this genome)]
1) ADP => dADP. dADP + Thioredoxin disulfide + H2O <=> Thioredoxin + ADP (R02017, EC 1.17.4.1). Catalysed by ribonucleoside-diphosphate reductase alpha chain: nrdA (S101395_01159), S101395_02746, S101395_02747, S101395_02933, S101395_03962; ribonucleoside-diphosphate reductase beta chain: nrdB (S101395_01160), S101395_02744, S101395_02932, S101395_03961.
2) dADP <=> dATP. ATP + dADP <=> ADP + dATP (R01137, EC 2.7.4.6). Catalysed by nucleoside-diphosphate kinase: S101395_02195.
3) New starting compound: GDP => dGDP. dGDP + Thioredoxin disulfide + H2O <=> GDP + Thioredoxin (R02019, EC 1.17.4.1). Catalysed by ribonucleoside-diphosphate reductase alpha chain: nrdA, S101395_02746, S101395_02747, S101395_02933, S101395_03962; ribonucleoside-diphosphate reductase beta chain: nrdB, S101395_02744, S101395_02932, S101395_03961.
4) dGDP <=> dGTP. ATP + dGDP <=> ADP + dGTP (R01857, EC 2.7.4.6). Catalysed by nucleoside-diphosphate kinase: S101395_02195.
5) New starting compound: CDP => dCDP. dCDP + Thioredoxin disulfide + H2O <=> Thioredoxin + CDP (R02024, EC 1.17.4.1). Catalysed by ribonucleoside-diphosphate reductase alpha chain: nrdA, S101395_02746, S101395_02747, S101395_02933, S101395_03962; ribonucleoside-diphosphate reductase beta chain: nrdB, S101395_02744, S101395_02932, S101395_03961.
6) dCDP <=> dCTP. ATP + dCDP <=> ADP + dCTP (R02326, EC 2.7.4.6). Catalysed by nucleoside-diphosphate kinase: S101395_02195.
7) New starting compound: UDP <=> dUDP. dUDP + Thioredoxin disulfide + H2O <=> Thioredoxin + UDP (R02018, EC 1.17.4.1). Catalysed by ribonucleoside-diphosphate reductase alpha chain: nrdA, S101395_02746, S101395_02747, S101395_02933, S101395_03962; ribonucleoside-diphosphate reductase beta chain: nrdB, S101395_02744, S101395_02932, S101395_03961.
8) dUDP <=> dUTP. ATP + dUDP <=> ADP + dUTP (R02331, EC 2.7.4.6). Catalysed by nucleoside-diphosphate kinase: S101395_02195.

[Pyrimidine deoxyribonucleotide biosynthesis, UDP => dTTP (module M00938, complete in this genome)]
1) UDP <=> dUDP. Reaction R02018 (nrdA, S101395_02746, S101395_02747, S101395_02933, S101395_03962, nrdB, S101395_02744, S101395_02932, S101395_03961), as in step 7 of module M00053.
2) dUDP <=> dUTP. Reaction R02331 (S101395_02195), as in step 8 of module M00053.
3) dUTP => dUMP. dUTP + H2O <=> dUMP + Diphosphate (R02100, EC 3.6.1.23). Catalysed by dUTP diphosphatase: S101395_02656, S101395_02739, S101395_03960.
4) dUMP => dTMP. dUMP + 5,10-Methylenetetrahydrofolate <=> Dihydrofolate + dTMP (R02101, EC 2.1.1.45). Catalysed by thymidylate synthase: thyA (S101395_02622), S101395_02736. Alternatively: 5,10-Methylenetetrahydrofolate + dUMP + NADPH + H+ <=> Tetrahydrofolate + dTMP + NADP+ (R06613, EC 2.1.1.148). Catalysed by thymidylate synthase (FAD): thyX (S101395_01163), S101395_03958.
5) dTMP => dTDP. ATP + dTMP <=> ADP + dTDP (R02094, EC 2.7.4.9). Catalysed by dTMP kinase: S101395_00042.
6) dTDP <=> dTTP. ATP + dTDP <=> ADP + dTTP (R02093, EC 2.7.4.6). Catalysed by nucleoside-diphosphate kinase: S101395_02195.

[Guanine ribonucleotide biosynthesis, IMP => GDP,GTP (module M00050, complete in this genome)]
1) IMP => Xanthosine 5'-phosphate. IMP + NAD+ + H2O <=> Xanthosine 5'-phosphate + NADH + H+ (R01130, EC 1.1.1.205). Catalysed by IMP dehydrogenase: guaB (S101395_00013).
2) Xanthosine 5'-phosphate => GMP. ATP + Xanthosine 5'-phosphate + Ammonia <=> AMP + Diphosphate + GMP (R01230, EC 6.3.5.2). Catalysed by GMP synthase (glutamine-hydrolysing): guaA (S101395_00882). Alternatively: ATP + Xanthosine 5'-phosphate + L-Glutamine + H2O <=> AMP + Diphosphate + GMP + L-Glutamate (R01231, EC 6.3.5.2). Catalysed by GMP synthase (glutamine-hydrolysing): guaA.
3) GMP <=> GDP. ATP + GMP <=> ADP + GDP (R00332, EC 2.7.4.8). Catalysed by guanylate kinase: S101395_03163.
4) GDP <=> GTP. ATP + GDP <=> ADP + GTP (R00330, EC 2.7.4.6). Catalysed by nucleoside-diphosphate kinase: S101395_02195.

[Pyrimidine ribonucleotide biosynthesis, UMP => UDP/UTP,CDP/CTP (module M00052, complete in this genome)]
1) UMP <=> UDP. ATP + UMP <=> ADP + UDP (R00158, EC 2.7.4.22). Catalysed by uridylate kinase: pyrH (S101395_03080).
2) UDP <=> UTP. ATP + UDP <=> ADP + UTP (R00156, EC 2.7.4.6). Catalysed by nucleoside-diphosphate kinase: S101395_02195.
3) UTP => CTP. ATP + UTP + Ammonia <=> ADP + Orthophosphate + CTP (R00571, EC 6.3.4.2). Catalysed by CTP synthase: pyrG (S101395_00426). Alternatively: ATP + UTP + L-Glutamine + H2O <=> ADP + Orthophosphate + CTP + L-Glutamate (R00573, EC 6.3.4.2). Catalysed by CTP synthase: pyrG.
4) CTP <=> CDP. ATP + CDP <=> ADP + CTP (R00570, EC 2.7.4.6). Catalysed by nucleoside-diphosphate kinase: S101395_02195.

[Adenine ribonucleotide biosynthesis, IMP => ADP,ATP (module M00049, complete in this genome)]
1) IMP => N6-(1,2-Dicarboxyethyl)-AMP. GTP + IMP + L-Aspartate <=> GDP + Orthophosphate + N6-(1,2-Dicarboxyethyl)-AMP (R01135, EC 6.3.4.4). Catalysed by adenylosuccinate synthase: purA (S101395_05041).
2) N6-(1,2-Dicarboxyethyl)-AMP => AMP. N6-(1,2-Dicarboxyethyl)-AMP <=> Fumarate + AMP (R01083, EC 4.3.2.2). Catalysed by adenylosuccinate lyase: purB (S101395_00890).
3) AMP <=> ADP. ATP + AMP <=> 2 ADP (R00127, EC 2.7.4.3). Catalysed by adenylate kinase: S101395_00167.
4) ADP <=> ATP. ATP + NDP <=> ADP + Nucleoside triphosphate (R00331, EC 2.7.4.6). Catalysed by nucleoside-diphosphate kinase: S101395_02195.

[Adenine ribonucleotide degradation, AMP => Urate (module M00958, partly present)]
1) AMP => IMP. Reaction R00181. No gene is listed for this step.
2) IMP => Inosine. IMP + H2O <=> Inosine + Orthophosphate (R01126, EC 3.1.3.5). Catalysed by 5'-nucleotidase: S101395_04146; 2',3'-cyclic-nucleotide 2'-phosphodiesterase / 3'-nucleotidase / 5'-nucleotidase: yfkN (S101395_01010).
3) From the substrate of step 1: AMP => Adenosine. AMP + H2O <=> Adenosine + Orthophosphate (R00183, EC 3.1.3.5). Catalysed by 5'-nucleotidase: S101395_04146; 2',3'-cyclic-nucleotide 2'-phosphodiesterase / 3'-nucleotidase / 5'-nucleotidase: yfkN.
4) Adenosine => Inosine. Adenosine + H2O <=> Inosine + Ammonia (R01560, EC 3.5.4.4). Catalysed by purine-nucleoside/S-methyl-5'-thioadenosine phosphorylase / adenosine deaminase: S101395_03197.
5) Inosine <=> Hypoxanthine. Inosine + Orthophosphate <=> Hypoxanthine + alpha-D-Ribose 1-phosphate (R01863, EC 2.4.2.1). Catalysed by purine-nucleoside phosphorylase: punA (S101395_02112); purine-nucleoside phosphorylase: deoD (S101395_02321); purine-nucleoside/S-methyl-5'-thioadenosine phosphorylase / adenosine deaminase: S101395_03197.
6) Hypoxanthine => Xanthine. Reaction R01768 or R01769. No gene is listed for this step.
7) Xanthine => Urate. Reaction R02103 or R02107. No gene is listed for this step.

[Guanine ribonucleotide degradation, GMP => Urate (module M00959, partly present)]
1) GMP => Guanosine. GMP + H2O <=> Guanosine + Orthophosphate (R01227, EC 3.1.3.5). Catalysed by 5'-nucleotidase: S101395_04146; 2',3'-cyclic-nucleotide 2'-phosphodiesterase / 3'-nucleotidase / 5'-nucleotidase: yfkN.
2) Guanosine <=> Guanine. Guanosine + Orthophosphate <=> Guanine + alpha-D-Ribose 1-phosphate (R02147, EC 2.4.2.1). Catalysed by purine-nucleoside phosphorylase: punA; purine-nucleoside phosphorylase: deoD; purine-nucleoside/S-methyl-5'-thioadenosine phosphorylase / adenosine deaminase: S101395_03197.
3) Guanine => Xanthine. Guanine + H2O <=> Xanthine + Ammonia (R01676, EC 3.5.4.3). Catalysed by guanine deaminase: guaD (S101395_03437).
4) Xanthine => Urate. Reaction R02103 or R02107. No gene is listed for this step.

[Further reactions]
  Adenine <=> AMP. AMP + Diphosphate <=> Adenine + 5-Phospho-alpha-D-ribose 1-diphosphate (R00190, EC 2.4.2.7). Catalysed by adenine phosphoribosyltransferase: aprT (S101395_01604).
  Adenine => Hypoxanthine. Adenine + H2O <=> Hypoxanthine + Ammonia (R01244, EC 3.5.4.2). Catalysed by adenine deaminase: S101395_00903, S101395_03284.
  Hypoxanthine => IMP. IMP + Diphosphate <=> Hypoxanthine + 5-Phospho-alpha-D-ribose 1-diphosphate (R01132, EC 2.4.2.8). Catalysed by hypoxanthine phosphoribosyltransferase: hprT (S101395_00084).
  GMP => IMP. IMP + Ammonia + NADP+ <=> GMP + NADPH + H+ (R01134, EC 1.7.1.7). Catalysed by GMP reductase: guaC (S101395_03642).
  Deoxyguanosine => dGMP. ATP + Deoxyguanosine <=> ADP + dGMP (R01967, EC 2.7.1.113). Catalysed by deoxyguanosine kinase: S101395_00024.
  dGMP => Deoxyguanosine. dGMP + H2O <=> Deoxyguanosine + Orthophosphate (R01968, EC 3.1.3.5). Catalysed by 5'-nucleotidase: S101395_04146; 2',3'-cyclic-nucleotide 2'-phosphodiesterase / 3'-nucleotidase / 5'-nucleotidase: yfkN.
  Deoxyguanosine <=> Guanine. Deoxyguanosine + Orthophosphate <=> Guanine + 2-Deoxy-D-ribose 1-phosphate (R01969, EC 2.4.2.1). Catalysed by purine-nucleoside phosphorylase: punA; purine-nucleoside phosphorylase: deoD.
  Guanine => GMP. GMP + Diphosphate <=> Guanine + 5-Phospho-alpha-D-ribose 1-diphosphate (R01229, EC 2.4.2.22, 2.4.2.8). Catalysed by hypoxanthine phosphoribosyltransferase: hprT; xanthine phosphoribosyltransferase: S101395_02258.
  dGMP <=> dGDP. ATP + dGMP <=> ADP + dGDP (R02090, EC 2.7.4.8). Catalysed by guanylate kinase: S101395_03163.
  Uracil => UMP. UMP + Diphosphate <=> Uracil + 5-Phospho-alpha-D-ribose 1-diphosphate (R00966, EC 2.4.2.9). Catalysed by uracil phosphoribosyltransferase: uprT (S101395_00456); pyrimidine operon attenuation protein / uracil phosphoribosyltransferase: pyrR (S101395_03187).
  UMP => Uridine. UMP + H2O <=> Uridine + Orthophosphate (R00963, EC 3.1.3.5). Catalysed by 5'-nucleotidase: S101395_04146; 2',3'-cyclic-nucleotide 2'-phosphodiesterase / 3'-nucleotidase / 5'-nucleotidase: yfkN.
  Uridine => UMP. ATP + Uridine <=> ADP + UMP (R00964, EC 2.7.1.48). Catalysed by uridine kinase: S101395_01630.
  Uridine => UMP. GTP + Uridine <=> GDP + UMP (R00968, EC 2.7.1.48). Catalysed by uridine kinase: S101395_01630.
  Uridine <=> Uracil. Uridine + Orthophosphate <=> Uracil + alpha-D-Ribose 1-phosphate (R01876, EC 2.4.2.2). Catalysed by pyrimidine-nucleoside phosphorylase: S101395_04937.
  CMP => Cytidine. CMP + H2O <=> Cytidine + Orthophosphate (R00511, EC 3.1.3.5). Catalysed by 5'-nucleotidase: S101395_04146; 2',3'-cyclic-nucleotide 2'-phosphodiesterase / 3'-nucleotidase / 5'-nucleotidase: yfkN.
  Cytidine => CMP. ATP + Cytidine <=> ADP + CMP (R00513, EC 2.7.1.48). Catalysed by uridine kinase: S101395_01630.
  CMP <=> CDP. ATP + CMP <=> ADP + CDP (R00512, EC 2.7.4.25). Catalysed by CMP/dCMP kinase: S101395_02178.
  Cytidine => CMP. GTP + Cytidine <=> GDP + CMP (R00517, EC 2.7.1.48). Catalysed by uridine kinase: S101395_01630.
  Cytidine => Uridine. Cytidine + H2O <=> Uridine + Ammonia (R01878, EC 3.5.4.5). Catalysed by cytidine deaminase: S101395_01812, S101395_02357.
  Cytidine <=> Cytosine. Cytidine + Orthophosphate <=> Cytosine + alpha-D-Ribose 1-phosphate (R02296, EC 2.4.2.2). Catalysed by pyrimidine-nucleoside phosphorylase: S101395_04937.
  dCMP => dUMP. dCMP + H2O <=> dUMP + Ammonia (R01663, EC 3.5.4.12). Catalysed by dCMP deaminase: S101395_01782.
  dUMP => dUDP. ATP + dUMP <=> ADP + dUDP (R02098, EC 2.7.4.9). Catalysed by dTMP kinase: S101395_00042.
  dUMP => Deoxyuridine. dUMP + H2O <=> Deoxyuridine + Orthophosphate (R02102, EC 3.1.3.5). Catalysed by 5'-nucleotidase: S101395_04146; 2',3'-cyclic-nucleotide 2'-phosphodiesterase / 3'-nucleotidase / 5'-nucleotidase: yfkN.
  Deoxyuridine => dUMP. ATP + Deoxyuridine <=> ADP + dUMP (R02099, EC 2.7.1.21). Catalysed by thymidine kinase: S101395_00435.
  dCMP => Deoxycytidine. dCMP + H2O <=> Deoxycytidine + Orthophosphate (R01664, EC 3.1.3.5). Catalysed by 5'-nucleotidase: S101395_04146; 2',3'-cyclic-nucleotide 2'-phosphodiesterase / 3'-nucleotidase / 5'-nucleotidase: yfkN.
  Deoxycytidine => dCMP. ATP + Deoxycytidine <=> ADP + dCMP (R01666, EC 2.7.1.74). Catalysed by deoxyadenosine/deoxycytidine kinase: S101395_00023.
  dCMP <=> dCDP. ATP + dCMP <=> ADP + dCDP (R01665, EC 2.7.4.25). Catalysed by CMP/dCMP kinase: S101395_02178.
  Deoxycytidine => Deoxyuridine. Deoxycytidine + H2O <=> Deoxyuridine + Ammonia (R02485, EC 3.5.4.5). Catalysed by cytidine deaminase: S101395_01812, S101395_02357.
  dTMP => Thymidine. dTMP + H2O <=> Thymidine + Orthophosphate (R01569, EC 3.1.3.5). Catalysed by 5'-nucleotidase: S101395_04146; 2',3'-cyclic-nucleotide 2'-phosphodiesterase / 3'-nucleotidase / 5'-nucleotidase: yfkN.
  Thymidine => dTMP. ATP + Thymidine <=> ADP + dTMP (R01567, EC 2.7.1.21). Catalysed by thymidine kinase: S101395_00435.
  Thymidine <=> Thymine. Thymidine + Orthophosphate <=> Thymine + 2-Deoxy-D-ribose 1-phosphate (R01570, EC 2.4.2.2). Catalysed by pyrimidine-nucleoside phosphorylase: S101395_04937.
  dTTP => dTMP. dTTP + H2O <=> dTMP + Diphosphate (R11323, EC 3.6.1.-). Catalysed by nucleoside triphosphate pyrophosphatase: S101395_01555.
  Adenosine <=> Adenine. Adenosine + Orthophosphate <=> Adenine + alpha-D-Ribose 1-phosphate (R01561, EC 2.4.2.1). Catalysed by purine-nucleoside phosphorylase: punA; purine-nucleoside phosphorylase: deoD; purine-nucleoside/S-methyl-5'-thioadenosine phosphorylase / adenosine deaminase: S101395_03197.
  Xanthine => Xanthosine 5'-phosphate. Xanthosine 5'-phosphate + Diphosphate <=> Xanthine + 5-Phospho-alpha-D-ribose 1-diphosphate (R02142, EC 2.4.2.22, 2.4.2.8). Catalysed by hypoxanthine phosphoribosyltransferase: hprT; xanthine phosphoribosyltransferase: S101395_02258.
  Xanthosine 5'-phosphate => Xanthosine. Xanthosine 5'-phosphate + H2O <=> Xanthosine + Orthophosphate (R02719, EC 3.1.3.5). Catalysed by 5'-nucleotidase: S101395_04146; 2',3'-cyclic-nucleotide 2'-phosphodiesterase / 3'-nucleotidase / 5'-nucleotidase: yfkN.
  Xanthosine <=> Xanthine. Xanthosine + Orthophosphate <=> Xanthine + alpha-D-Ribose 1-phosphate (R02297, EC 2.4.2.1). Catalysed by purine-nucleoside phosphorylase: punA; purine-nucleoside phosphorylase: deoD.
  ATP => dATP. ATP + Formate <=> dATP + CO2 + H2O (R11634, EC 1.1.98.6). Catalysed by ribonucleoside-triphosphate reductase (formate): nrdD (S101395_00575).
  GTP => dGTP. GTP + Formate <=> dGTP + CO2 + H2O (R11633, EC 1.1.98.6). Catalysed by ribonucleoside-triphosphate reductase (formate): nrdD.
  UTP => UMP. UTP + H2O <=> UMP + Diphosphate (R00662, EC 3.6.1.-). Catalysed by nucleoside triphosphate pyrophosphatase: S101395_01555.
  UTP => dUTP. UTP + Formate <=> dUTP + CO2 + H2O (R11635, EC 1.1.98.6). Catalysed by ribonucleoside-triphosphate reductase (formate): nrdD.
  CTP => CMP. CTP + H2O <=> CMP + Diphosphate (R00515, EC 3.6.1.-). Catalysed by nucleoside triphosphate pyrophosphatase: S101395_01555.
  CTP => dCTP. CTP + Formate <=> dCTP + CO2 + H2O (R11636, EC 1.1.98.6). Catalysed by ribonucleoside-triphosphate reductase (formate): nrdD.
  XTP => Xanthosine 5'-phosphate. XTP + H2O <=> Xanthosine 5'-phosphate + Diphosphate (R02720, EC 3.6.1.66). Catalysed by XTP/dITP diphosphohydrolase: rdgB (S101395_01516).
  dIDP <=> dITP. ATP + dIDP <=> ADP + dITP (R03530, EC 2.7.4.6). Catalysed by nucleoside-diphosphate kinase: S101395_02195.
  dITP => 2'-Deoxyinosine 5'-phosphate. dITP + H2O <=> 2'-Deoxyinosine 5'-phosphate + Diphosphate (R03531, EC 3.6.1.66). Catalysed by XTP/dITP diphosphohydrolase: rdgB.
  2'-Deoxyinosine 5'-phosphate => Deoxyinosine. 2'-Deoxyinosine 5'-phosphate + H2O <=> Deoxyinosine + Orthophosphate (R12958, EC 3.1.3.5). Catalysed by 5'-nucleotidase: S101395_04146; 2',3'-cyclic-nucleotide 2'-phosphodiesterase / 3'-nucleotidase / 5'-nucleotidase: yfkN.
  Deoxyinosine <=> Hypoxanthine. Deoxyinosine + Orthophosphate <=> Hypoxanthine + 2-Deoxy-D-ribose 1-phosphate (R02748, EC 2.4.2.1). Catalysed by purine-nucleoside phosphorylase: punA; purine-nucleoside phosphorylase: deoD.
  IDP <=> ITP. ATP + IDP <=> ADP + ITP (R00722, EC 2.7.4.6). Catalysed by nucleoside-diphosphate kinase: S101395_02195.
  dAMP <=> dADP. ATP + dAMP <=> ADP + dADP (R01547, EC 2.7.4.3). Catalysed by adenylate kinase: S101395_00167.
  dAMP => Deoxyadenosine. dAMP + H2O <=> Deoxyadenosine + Orthophosphate (R02088, EC 3.1.3.5). Catalysed by 5'-nucleotidase: S101395_04146; 2',3'-cyclic-nucleotide 2'-phosphodiesterase / 3'-nucleotidase / 5'-nucleotidase: yfkN.
  Deoxyadenosine => dAMP. ATP + Deoxyadenosine <=> ADP + dAMP (R02089, EC 2.7.1.76). Catalysed by deoxyadenosine/deoxycytidine kinase: S101395_00023.
  Deoxyadenosine <=> Adenine. Deoxyadenosine + Orthophosphate <=> Adenine + 2-Deoxy-D-ribose 1-phosphate (R02557, EC 2.4.2.1). Catalysed by purine-nucleoside phosphorylase: punA; purine-nucleoside phosphorylase: deoD.

[Modules complete in this genome]
  Adenine ribonucleotide biosynthesis, IMP => ADP,ATP (M00049)
  Guanine ribonucleotide biosynthesis, IMP => GDP,GTP (M00050)
  Pyrimidine ribonucleotide biosynthesis, UMP => UDP/UTP,CDP/CTP (M00052)
  Deoxyribonucleotide biosynthesis, ADP/GDP/CDP/UDP => dATP/dGTP/dCTP/dUTP (M00053)
  Pyrimidine deoxyribonucleotide biosynthesis, UDP => dTTP (M00938)
